L-glutamate degradation IV in an organism or community that the file does not name
Subsystem of metaCycRxns (SysBioChalmers/RAVEN), a genome-scale metabolic model of an organism or community that the file does not name. It holds 5 reactions.

- 2-Oxoglutarate + GABA <=> L-Glutamate + 4-Oxobutanoate. 4-Aminobutanoate:2-oxoglutarate aminotransferase (EC 2.6.1.19), no gene assigned.
- L-Glutamate + H+ => GABA + CO2. L-Glutamate 1-carboxy-lyase (EC 4.1.1.15), no gene assigned.
- GABA + Pyruvate <=> L-Alanine + 4-Oxobutanoate. 4-aminobutanoate:pyruvate aminotransferase (EC 2.6.1.96), no gene assigned. PMID 12859897, 19264755, 19470656.
- NADPH + H+ + 4-Oxobutanoate => 4-Hydroxybutanoate + NADP. 4-hydroxybutanoate:NADP+ oxidoreductase, no gene assigned. PMID 16460003.
- NAD + 4-Oxobutanoate + H2O => NADH + 2 H+ + Succinate. Succinate-semialdehyde:NAD+ oxidoreductase (EC 1.2.1.24), no gene assigned.